Aminoacyl-tRNA biosynthesis in Arabidopsis thaliana
Subsystem of Model Exported from COBRA Toolbox (emilpaulitz/PCM), a genome-scale metabolic model of Arabidopsis thaliana. It holds 21 reactions and 15 genes.

- Adenosine 5-triphosphate + L-Alanine + tRNA(Ala) → Diphosphate, Pyrophosphate + Adenosine 5-monophosphate + L-Alanyl-tRNA in the chloroplast. L-alanine:tRNA(Ala) ligase (AMP-forming) (EC 6.1.1.7), encoded by EMB1030. Imported from aragem model, gpr from Uniprot
- Adenosine 5-triphosphate + Cysteine + tRNA(Cys) ⇌ Diphosphate, Pyrophosphate + Adenosine 5-monophosphate + L-Cysteinyl-tRNA(Cys) in the chloroplast. L-Cysteine:tRNA(Cys) ligase (AMP-forming) (EC 6.1.1.16), encoded by SYCO ARATH.
- Adenosine 5-triphosphate + L-Methionine + tRNA(Met) ⇌ Diphosphate, Pyrophosphate + Adenosine 5-monophosphate + L-Methionyl-tRNA in the chloroplast. L-Methionine:tRNAMet ligase (AMP-forming) (EC 6.1.1.10), encoded by OVA1.
- Adenosine 5-triphosphate + L-Isoleucine + tRNA(Ile) ⇌ Diphosphate, Pyrophosphate + Adenosine 5-monophosphate + L-Isoleucyl-tRNA(Ile) in the chloroplast. L-Isoleucine:tRNA(Ile) ligase (AMP-forming) (EC 6.1.1.5), encoded by OVA2.
- Adenosine 5-triphosphate + L-Valine + tRNA(Val) ⇌ Diphosphate, Pyrophosphate + Adenosine 5-monophosphate + L-Valyl-tRNA(Val) in the chloroplast. L-Valine:tRNAVal ligase (AMP-forming) (EC 6.1.1.9), encoded by EMB2247.
- Adenosine 5-triphosphate + L-Tryptophan + tRNA(Trp) ⇌ Diphosphate, Pyrophosphate + Adenosine 5-monophosphate + L-Tryptophanyl-tRNA(Trp) in the chloroplast. L-Tryptophan -tRNA(Trp) ligase (AMP-forming) (EC 6.1.1.2), encoded by OVA4.
- Adenosine 5-triphosphate + Glutamine + tRNA(Gln) ⇌ Diphosphate, Pyrophosphate + Adenosine 5-monophosphate + Glutaminyl-tRNA in the chloroplast. L-glutamine:tRNA(Gln) ligase (AMP-forming) (EC 6.1.1.18), no gene assigned.
- Adenosine 5-triphosphate + L-Histidine + tRNA(His) ⇌ Diphosphate, Pyrophosphate + Adenosine 5-monophosphate + L-Histidyl-tRNA(His) in the chloroplast. L-histidine:tRNA(His) ligase (AMP-forming) (EC 6.1.1.21), no gene assigned.
- Adenosine 5-triphosphate + L-Leucine + tRNA(Leu) ⇌ Diphosphate, Pyrophosphate + Adenosine 5-monophosphate + L-Leucyl-tRNA in the chloroplast. L-leucine:tRNA(Leu) ligase (AMP-forming) (EC 6.1.1.4), no gene assigned.
- Adenosine 5-triphosphate + Phenylalanine + tRNA(Phe) ⇌ Diphosphate, Pyrophosphate + Adenosine 5-monophosphate + L-Phenylalanyl-tRNA(Phe) in the chloroplast. L-phenylalanine:tRNA(Ala) ligase (AMP-forming) (EC 6.1.1.20), no gene assigned.
- Adenosine 5-triphosphate + L-Threonine + tRNA(Thr) ⇌ Diphosphate, Pyrophosphate + Adenosine 5-monophosphate + L-Threonyl-tRNA(Thr) in the chloroplast. L-threonine:tRNA(Thr) ligase (AMP-forming) (EC 6.1.1.3), no gene assigned.
- Adenosine 5-triphosphate + L-Arginine + tRNA(Arg) → Diphosphate, Pyrophosphate + Adenosine 5-monophosphate + L-Arginyl-tRNA(Arg) in the chloroplast. L-arginine:tRNA(Arg) ligase (AMP-forming) (EC 6.1.1.19), encoded by emb1027. Imported from aragem model, gpr from Uniprot
- Adenosine 5-triphosphate + Glycine + tRNA(Gly) → Diphosphate, Pyrophosphate + Adenosine 5-monophosphate + Glycyl-tRNA(Gly) in the chloroplast. glycine:tRNA(Gly) ligase (AMP-forming) (EC 6.1.1.14), encoded by EDD1. Imported from aragem model, gpr from Uniprot
- Adenosine 5-triphosphate + Serine + tRNA(Ser) → Diphosphate, Pyrophosphate + Adenosine 5-monophosphate + L-Seryl-tRNA(Ser) in the chloroplast. L-serine:tRNA(Ser) ligase (AMP-forming) (EC 6.1.1.11), encoded by SRS. Imported from aragem model, gpr from Uniprot
- Adenosine 5-triphosphate + Lysine + tRNA(Lys) → Diphosphate, Pyrophosphate + Adenosine 5-monophosphate + L-Lysyl-tRNA in the chloroplast. L-lysine:tRNALys ligase (AMP-forming) (EC 6.1.1.6), encoded by OVA5. Imported from aragem model, gpr from Uniprot
- Adenosine 5-triphosphate + L-Asparagine + tRNA(Asn) → Diphosphate, Pyrophosphate + Adenosine 5-monophosphate + L-Asparaginyl-tRNA(Asn) in the chloroplast. L-asparagine:tRNA(Asn) ligase (AMP-forming) (EC 6.1.1.22), encoded by NS1. Imported from aragem model, gpr from Uniprot
- Adenosine 5-triphosphate + Aspartate + tRNA(Asp) → Diphosphate, Pyrophosphate + Adenosine 5-monophosphate + L-Aspartyl-tRNA(Asp) in the chloroplast. L-aspartate:tRNA(Asp) ligase (AMP-forming) (EC 6.1.1.12, 6.1.1.23), encoded by AT4G33760. Imported from aragem model, gpr from Uniprot
- Adenosine 5-triphosphate + L-Tyrosine + tRNA(Tyr) → Diphosphate, Pyrophosphate + Adenosine 5-monophosphate + L-Tyrosyl-tRNA(Tyr) in the chloroplast. L-tyrosine:tRNA(Tyr) ligase (AMP-forming) (EC 6.1.1.1), encoded by EMB2768. Imported from aragem model, gpr from Uniprot
- Adenosine 5-triphosphate + L-Proline + tRNA(Pro) → Diphosphate, Pyrophosphate + Adenosine 5-monophosphate + L-Prolyl-tRNA(Pro) in the chloroplast. L-proline:tRNA(Pro) ligase (AMP-forming) (EC 6.1.1.15), encoded by OVA6. Imported from aragem model, gpr from Uniprot
- Adenosine 5-triphosphate + Glutamate + tRNA(Gln) → Diphosphate, Pyrophosphate + Adenosine 5-monophosphate + L-Glutamyl-tRNA(Gln) in the chloroplast. L-glutamate:tRNA(Gln) ligase (AMP-forming) (EC 6.1.1.24), no gene assigned. Evidence and GPR from Uniprot or BRENDA
- H2O, water + Adenosine 5-triphosphate + Glutamine + L-Glutamyl-tRNA(Gln) → Adenosine 5-diphosphate + Orthophosphate + Glutamate + H+, proton + Glutaminyl-tRNA in the chloroplast. Glu-tRNA(Gln):L-glutamine amido-ligase (ADP-forming) (EC 6.3.5.7), encoded by AT3G25660. Evidence and GPR from Uniprot or BRENDA

Genes: EMB1030, emb1027, SYCO ARATH, EDD1, SRS, OVA5, OVA1, NS1, OVA2, EMB2247, AT4G33760, EMB2768, OVA4, OVA6, AT3G25660